De Novo Triacylglycerol Biosynthesis TG(20:0/14:0/20:3(8Z,11Z,14Z)) (SMP0159679, PW161348)

Organism: Bos taurus
Category: Metabolite Pathway / Metabolic
Propagated by homology from SMP0033652

Summary
A triglyceride (TG, triacylglycerol, TAG, or triacylglyceride) is an ester derived from glycerol and three fatty acids. Triglycerides are the main constituents of body fat in humans and other animals, as well as vegetable fat. They are also present in the blood to enable the bidirectional transference of adipose fat and blood glucose from the liver, and are a major component of human skin oils. (Wikipedia) De novo biosynthesis of triglycerides is also known as the phosphatidic acid pathway, and it is mainly associated with the liver and adipose tissue. All membrane-localized enzymes are coloured dark green in the image. First, dihydroxyacetone phosphate (or glycerone phosphate) from glycolysis is used by the cytosolic enzyme glycerol-3-phosphate dehydrogenase [NAD(+)] to synthesize sn-glycerol 3-phosphate. Second, the mitochondrial outer membrane enzyme glycerol-3-phosphate acyltransferase esterifies an acyl-group to the sn-1 position of sn-glycerol 3-phosphate to form 1-acyl-sn-glycerol 3-phosphate (lysophosphatidic acid or LPA). The next three steps are localized to the endoplasmic reticulum membrane. The enzyme 1-acyl-sn-glycerol-3-phosphate acyltransferase converts LPA into phosphatidic acid (1,2-diacyl-sn-glycerol 3-phosphate) by esterifying an acyl-group to the sn-2 position of the glycerol backbone. Next, magnesium-dependent phosphatidate phosphatase catalyzes the conversion of phosphatidic acid into diacylglycerol. Last, the enzyme diacylglycerol O-acyltransferase synthesizes triacylglycerol from diacylglycerol and a fatty acyl-CoA.

Proteins
Glycerol-3-phosphate dehydrogenase [NAD(+)], cytoplasmic (GPD1, Q5EA88)

Metabolites
Coenzyme A; DG(20:0/14:0/0:0); Dihomo-γ-Linolenoyl-CoA; Dihydroxyacetone phosphate; Eicosanoyl-CoA; Glycerol 3-phosphate; Hydrogen Ion; LysoPA(20:0/0:0); NAD; NADH; PA(20:0/14:0); Phosphate; Tetradecanoyl-CoA ; TG(20:0/14:0/20:3(8Z,11Z,14Z)); Water

Reactions among these elements
1. Dihydroxyacetone phosphate + NADH => Glycerol 3-phosphate + NAD; enzyme: Glycerol-3-phosphate dehydrogenase [NAD(+)], cytoplasmic (GPD1)
2. Eicosanoyl-CoA + Glycerol 3-phosphate => Coenzyme A + LysoPA(20:0/0:0); enzyme: Glycerol-3-phosphate acyltransferase (GNPAT)
3. LysoPA(20:0/0:0) + Tetradecanoyl-CoA  => Coenzyme A + PA(20:0/14:0); enzyme: 1-Acyl-sn-glycerol-3-phosphate acyltransferase (AGPAT1)
4. PA(20:0/14:0) + Water => DG(20:0/14:0/0:0) + Phosphate; enzyme: Phosphatidate phosphatase
5. DG(20:0/14:0/0:0) + Dihomo-γ-Linolenoyl-CoA => TG(20:0/14:0/20:3(8Z,11Z,14Z)) + Coenzyme A; enzyme: Diacylglycerol O-acyltransferase

References
PMID 16305752, PMID 16276094, PMID 11860120, PMID 19393038, PMID 11827942, PMID 12077321